One subsystem of Model Exported from COBRA Toolbox (emilpaulitz/PCM), a genome-scale metabolic model of an organism or community that the file does not name: 4 reactions and 1 gene.

1. alpha-D-Glucose 6-phosphate ketol-isomerase, EC 5.3.1.9
   alpha-D-Glucose 6-phosphate <=> D-Fructose 6-phosphate  (chloroplast)
   Genes: ATAre_1_4G31250

2. D-mannose-6-phosphate aldose-ketose-isomerase, EC 5.3.1.8
   2 H+, proton + D-Mannose 6-phosphate <=> D-Fructose 6-phosphate  (chloroplast)
   Note: Evidence and GPR from Uniprot or BRENDA

3. D-mannose 6-phosphate 1,6-phosphomutase, EC 5.4.2.8
   2 H+, proton + D-Mannose 6-phosphate <=> D-Mannose 1-phosphate  (chloroplast)
   Note: Evidence and GPR from Uniprot or BRENDA

4. GTP:alpha-D-mannose-1-phosphate guanylyltransferase, EC 2.7.7.13
   Guanosine triphosphate + H+, proton + D-Mannose 1-phosphate => Diphosphate, Pyrophosphate + GDP-mannose  (chloroplast)
   Note: Imported from aragem model, gpr from Uniprot

Subsystem: MetaCyc:GDP-mannose biosynthesis